One subsystem of blankName (saracardoso/Metabolic_Models), a genome-scale metabolic model of Homo sapiens: 29 reactions and 25 genes.

- PI pool + UDP-N-acetylglucosamine -> H+ + N-acetyl-D-glucosaminylphosphatidylinositol + UDP in the cytosol. MAR08379 (EC 2.4.1.198), encoded by (PIGQ and PIGH and PIGC and PIGA) or HERC3 or PYURF or PIGP or PIGY.
- H2O + N-acetyl-D-glucosaminylphosphatidylinositol -> 6-(alpha-D-glucosaminyl)-1-phosphatidyl-1D-myo-inositol + acetate in the cytosol. MAR08380 (EC 3.5.1.89), encoded by PIGL.
- 6-(alpha-D-glucosaminyl)-1-phosphatidyl-1D-myo-inositol + palmitoyl-CoA -> CoA + glucosaminyl-acylphosphatidylinositol in the cytosol. MAR08381 (EC 2.3.-.-), encoded by PIGW.
- PI pool + UDP-N-acetylglucosamine -> H+ + N-acetyl-D-glucosaminylphosphatidylinositol + UDP in the endoplasmic reticulum. MAR07185 (EC 2.4.1.198), encoded by (PIGQ and PIGH and PIGC and PIGA) or HERC3 or PYURF or PIGP or PIGY.
- H2O + N-acetyl-D-glucosaminylphosphatidylinositol -> 6-(alpha-D-glucosaminyl)-1-phosphatidyl-1D-myo-inositol + acetate in the endoplasmic reticulum. MAR07186 (EC 3.5.1.89), encoded by PIGL.
- 6-(alpha-D-glucosaminyl)-1-phosphatidyl-1D-myo-inositol + palmitoyl-CoA -> CoA + glucosaminyl-acylphosphatidylinositol in the endoplasmic reticulum. MAR07187 (EC 2.3.-.-), encoded by PIGW.
- dolichyl-phosphate-D-mannose + glucosaminyl-acylphosphatidylinositol -> dolichyl-phosphate + H+ + mgacpail heparan sulfate in the endoplasmic reticulum. MAR08383 (EC 2.4.1.-), encoded by PIGM and PIGX.
- dolichyl-phosphate-D-mannose + mgacpail heparan sulfate -> dolichyl-phosphate + H+ + m2gacpail heparan sulfate in the endoplasmic reticulum. MAR08384 (EC 2.4.1.-), encoded by PIGV.
- dolichyl-phosphate-D-mannose + m2gacpail heparan sulfate -> dolichyl-phosphate + H+ + m3gacpail heparan sulfate in the endoplasmic reticulum. MAR08385 (EC 2.4.1.-), encoded by PIGB.
- m3gacpail heparan sulfate + PE-LD pool -> 1,2-diacylglycerol-LD-PE pool + em3gacpail heparan sulfate in the endoplasmic reticulum. MAR08393, encoded by PIGF or PIGO or PIGG.
- em3gacpail heparan sulfate + PE-LD pool -> 1,2-diacylglycerol-LD-PE pool + emem2gacpail heparan sulfate in the endoplasmic reticulum. MAR08395, encoded by PIGF or PIGG.
- emem2gacpail heparan sulfate + PE-LD pool -> 1,2-diacylglycerol-LD-PE pool + gpi heparan sulfate in the endoplasmic reticulum. MAR08399 (EC 2.7.-.-), encoded by PIGN.
- glycophosphatidylinositol-(GPI)-anchored-protein-precursor + gpi heparan sulfate -> gpi_prot heparan sulfate + gpi_sig in the endoplasmic reticulum. MAR08404, encoded by PIGS and PIGU and PIGT and PIGK and GPAA1.
- gpi_prot heparan sulfate + H2O -> dgpi_prot heparan sulfate + H+ + palmitate in the endoplasmic reticulum. MAR08405 (EC 3.1.-.-), encoded by PGAP1.
- em3gacpail heparan sulfate + PE-LD pool -> 1,2-diacylglycerol-LD-PE pool + em2emgacpail heparan sulfate in the endoplasmic reticulum. MAR08397 (EC 2.7.-.-), encoded by PIGN.
- dolichyl-phosphate-D-mannose + em2emgacpail heparan sulfate -> dolichyl-phosphate + H+ + mem2emgacpail heparan sulfate in the endoplasmic reticulum. MAR08390 (EC 2.4.1.-), encoded by PIGZ.
- glycophosphatidylinositol-(GPI)-anchored-protein-precursor + mem2emgacpail heparan sulfate -> gpi_sig + mem2emgacpail_prot heparan sulfate in the endoplasmic reticulum. MAR08407, encoded by PIGS and PIGU and PIGT and PIGK and GPAA1.
- em2emgacpail heparan sulfate + PE-LD pool -> 1,2-diacylglycerol-LD-PE pool + gpi heparan sulfate in the endoplasmic reticulum. MAR08398, encoded by PIGF or PIGG.
- em2emgacpail heparan sulfate + glycophosphatidylinositol-(GPI)-anchored-protein-precursor -> em2emgacpail_prot heparan sulfate + gpi_sig in the endoplasmic reticulum. MAR08402, encoded by PIGS and PIGU and PIGT and PIGK and GPAA1.
- em2emgacpail_prot heparan sulfate + H2O -> dem2emgacpail_prot heparan sulfate + H+ + palmitate in the endoplasmic reticulum. MAR08403 (EC 3.1.-.-), encoded by PGAP1.
- m3gacpail heparan sulfate + PE-LD pool -> 1,2-diacylglycerol-LD-PE pool + m2emgacpail heparan sulfate in the endoplasmic reticulum. MAR08394 (EC 2.7.-.-), encoded by PIGN.
- dolichyl-phosphate-D-mannose + m2emgacpail heparan sulfate -> dolichyl-phosphate + H+ + m3emgacpail heparan sulfate in the endoplasmic reticulum. MAR08389 (EC 2.4.1.-), encoded by PIGZ.
- m3emgacpail heparan sulfate + PE-LD pool -> 1,2-diacylglycerol-LD-PE pool + mem2emgacpail heparan sulfate in the endoplasmic reticulum. MAR08401, encoded by PIGF or PIGO or PIGG.
- m2emgacpail heparan sulfate + PE-LD pool -> 1,2-diacylglycerol-LD-PE pool + em2emgacpail heparan sulfate in the endoplasmic reticulum. MAR08396, encoded by PIGF or PIGO or PIGG.
- glycophosphatidylinositol-(GPI)-anchored-protein-precursor + m3gacpail heparan sulfate -> gpi_sig + m3gacpail_prot heparan sulfate in the endoplasmic reticulum. MAR08406, encoded by PIGS and PIGU and PIGT and PIGK and GPAA1.
- m2gacpail heparan sulfate + PE-LD pool -> 1,2-diacylglycerol-LD-PE pool + memgacpail heparan sulfate in the endoplasmic reticulum. MAR08392 (EC 2.7.-.-), encoded by PIGN.
- dolichyl-phosphate-D-mannose + memgacpail heparan sulfate -> dolichyl-phosphate + H+ + m2emgacpail heparan sulfate in the endoplasmic reticulum. MAR08388 (EC 2.4.1.-), encoded by PIGB.
- mgacpail heparan sulfate + PE-LD pool -> 1,2-diacylglycerol-LD-PE pool + emgacpail heparan sulfate in the endoplasmic reticulum. MAR08391 (EC 2.7.-.-), encoded by PIGN.
- dolichyl-phosphate-D-mannose + emgacpail heparan sulfate -> dolichyl-phosphate + H+ + memgacpail heparan sulfate in the endoplasmic reticulum. MAR08387 (EC 2.4.1.-), encoded by PIGV.

Subsystem: Glycosylphosphatidylinositol (GPI)-anchor biosynthesis